Arginine and proline metabolism in an organism or community that the file does not name
Subsystem of MegaModel for ASV01255;seqs=8684;samples=88 from 1 members (ModelSEED/MicrobiomeNotebooks), a genome-scale metabolic model of an organism or community that the file does not name. It holds 17 reactions and 20 genes.
The model file names no subsystems; reactions are grouped by the subsystem or pathway that their identifiers have in BiGG, VMH, KEGG or MetaCyc, so a group may be only a fragment of its pathway.

1. Aminobutyraldehyde Dehydrogenase, EC 1.2.1.-, 1.2.1.19, 1.2.1.3
   4-Aminobutanal + H2O + NAD+ -> 4-Aminobutanoate + 2 H+ + NADH  (cytosol)
   Genes: NSB1T_RS16830
   Rhea 19108; KEGG R02549; MetaNetX MNXR95191

2. acetylglutamate kinase, EC 2.7.2.8
   N-acetyl-L-glutamate(2-) + ATP -> N-acetyl-L-gamma-glutamyl phosphate(3-) + ADP  (cytosol)
   Genes: NSB1T_RS24605
   MetaNetX MNXR382

3. N-acetyl-g-glutamyl-phosphate reductase, EC 1.2.1.38
   2-acetamido-5-oxopentanoate + NADP+ + phosphate <-> N-acetyl-L-gamma-glutamyl phosphate(3-) + H+ + NADPH  (cytosol)
   Genes: NSB1T_RS22545
   MetaNetX MNXR571

4. acetylornithine transaminase, EC 2.6.1.11
   N(2)-acetyl-L-ornithine + 2-Oxoglutarate <-> 2-acetamido-5-oxopentanoate + L-glutamate  (cytosol)
   Genes: NSB1T_RS22540
   MetaNetX MNXR30610

5. glutamate 5-kinase, EC 2.7.2.11
   ATP + L-glutamate -> ADP + L-Glutamate 5-phosphate  (cytosol)
   Genes: NSB1T_RS22770
   MetaNetX MNXR32778

6. Glutamate-5-semialdehyde dehydrogenase, reversible, EC 1.2.1.41
   L-Glutamate 5-phosphate + H+ + NADPH <-> L-Glutamate 5-semialdehyde + NADP+ + phosphate  (cytosol)
   Genes: NSB1T_RS19275
   MetaNetX MNXR2454

7. L-Glutamate 5-Semialdehyde Dehydratase (Spontaneous)
   L-Glutamate 5-semialdehyde -> 1-Pyrroline-5-carboxylate + H2O + H+  (cytosol)
   Rhea 28237; KEGG R03314; MetaNetX MNXR99897

8. L-ProlineNADP+ 5-oxidoreductase, EC 1.5.1.2
   NADP+ + L-proline <-> 1-Pyrroline-5-carboxylate + 2 H+ + NADPH  (cytosol)
   Genes: NSB1T_RS24625
   MetaNetX MNXR7299

9. Carbamoyl-Phosphate Synthase (Glutamine-Hydrolysing), EC 6.3.5.5
   2 ATP + L-glutamine + H2O + Bicarbonate -> 2 ADP + Carbamoyl phosphate + L-glutamate + 2 H+ + phosphate  (cytosol)
   Genes: (NSB1T_RS16605 or NSB1T_RS18550) and NSB1T_RS16610
   Rhea 18636; KEGG R00575; MetaNetX MNXR96485

10. ornithine carbamoyltransferase, EC 2.1.3.3
   Carbamoyl phosphate + Ornithine <-> L-citrulline + H+ + phosphate  (cytosol)
   Genes: NSB1T_RS19280
   MetaNetX MNXR51003

11. Argininosuccinate Synthase, EC 6.3.4.5
   L-citrulline + L-aspartate + ATP -> AMP + N(omega)-(L-Arginino)succinate + H+ + Diphosphate  (cytosol)
   Genes: NSB1T_RS22550
   Rhea 10935; KEGG R01954; MetaNetX MNXR95949

12. Argininosuccinate Lyase, EC 4.3.2.1
   N(omega)-(L-Arginino)succinate <-> L-arginine + Fumarate  (cytosol)
   Genes: NSB1T_RS28090
   Rhea 24023; KEGG R01086; MetaNetX MNXR95948

13. arginine decarboxylase, EC 4.1.1.19
   L-arginine + H+ -> agmatinium(2+) + CO2  (cytosol)
   Genes: NSB1T_RS19885
   MetaNetX MNXR778

14. Agmantine deiminase, EC 3.5.3.12
   agmatinium(2+) + H2O -> N-Carbamoylputrescine + Ammonium  (cytosol)
   Genes: NSB1T_RS15475
   MetaNetX MNXR81576

15. L-Erythro-4-Hydroxyglutamate:2-Oxoglutarate Aminotransferase, EC 2.6.1.1
   erythro-4-hydroxy-L-glutamate(1-) + 2-Oxoglutarate -> 4-hydroxy-2-oxoglutarate(2-) + L-glutamate  (cytosol)
   Genes: NSB1T_RS20455 or NSB1T_RS26540 or NSB1T_RS26725 or NSB1T_RS18990
   MetaNetX MNXR33771

16. methylthioadenosine nucleosidase, EC 3.2.2.16
   5-Methylthioadenosine + H2O -> 5-Methylthio-D-ribose + Adenine  (cytosol)
   Genes: NSB1T_RS15445 and NSB1T_RS15445
   MetaNetX MNXR3638

17. L-ProlineNAD+ 5-Oxidoreductase, EC 1.5.1.2, 1.5.99.8
   NAD+ + L-proline -> 1-Pyrroline-5-carboxylate + 2 H+ + NADH  (cytosol)
   Genes: NSB1T_RS24625
   Rhea 14108; KEGG R01248; MetaNetX MNXR102303

Genes: NSB1T_RS16830, NSB1T_RS24605, NSB1T_RS22540, NSB1T_RS15475, NSB1T_RS22545, NSB1T_RS19885, NSB1T_RS28090, NSB1T_RS22550, NSB1T_RS16605, NSB1T_RS18550, NSB1T_RS16610, NSB1T_RS20455, NSB1T_RS26540, NSB1T_RS26725, NSB1T_RS18990, NSB1T_RS19275, NSB1T_RS22770, NSB1T_RS15445, NSB1T_RS19280, NSB1T_RS24625